Biosynthesis of amino acids - Sphingobacteriaceae bacterium GW460-11-11-14-LB5
KEGG pathway sbx01230
Organism: Sphingobacteriaceae bacterium GW460-11-11-14-LB5 (Prokaryotes > Bacteria > Bacteroidota > unclassified Sphingobacteriaceae)
Genes are placed on KEGG's reference pathway by orthology. The organism may not use every step.
Class: Pathway map

Valine/isoleucine biosynthesis, pyruvate => valine / 2-oxobutanoate => isoleucine (module M00019, complete in this genome):
1. Pyruvate => (S)-2-Acetolactate. (S)-2-Acetolactate + CO2 <=> 2 Pyruvate (R00226, EC 2.2.1.6). Catalysed by acetolactate synthase I/II/III large subunit: CA265_15805; acetolactate synthase I/III small subunit: CA265_15810.
2. (S)-2-Acetolactate <=> 3-Hydroxy-3-methyl-2-oxobutanoic acid (R05071, EC 1.1.1.86). Catalysed by ketol-acid reductoisomerase: CA265_15825.
3. 3-Hydroxy-3-methyl-2-oxobutanoic acid => (R)-2,3-Dihydroxy-3-methylbutanoate. (R)-2,3-Dihydroxy-3-methylbutanoate + NADP+ <=> 3-Hydroxy-3-methyl-2-oxobutanoic acid + NADPH + H+ (R04440, EC 1.1.1.86). Catalysed by ketol-acid reductoisomerase: CA265_15825.
* Alternative to steps 2-3: (S)-2-Acetolactate => (R)-2,3-Dihydroxy-3-methylbutanoate. (R)-2,3-Dihydroxy-3-methylbutanoate + NADP+ <=> (S)-2-Acetolactate + NADPH + H+ (R04439, EC 1.1.1.86). Catalysed by ketol-acid reductoisomerase: CA265_15825.
4. (R)-2,3-Dihydroxy-3-methylbutanoate => 3-Methyl-2-oxobutanoic acid. (R)-2,3-Dihydroxy-3-methylbutanoate <=> 3-Methyl-2-oxobutanoic acid + H2O (R04441, EC 4.2.1.9). Catalysed by dihydroxy-acid dehydratase: CA265_15795.
5. 3-Methyl-2-oxobutanoic acid <=> L-Valine. L-Valine + 2-Oxoglutarate <=> 3-Methyl-2-oxobutanoic acid + L-Glutamate (R01214, EC 2.6.1.42). Catalysed by branched-chain amino acid aminotransferase: CA265_15785, CA265_22650.
6. New starting compound: 2-Oxobutanoate => (S)-2-Aceto-2-hydroxybutanoate. Pyruvate + 2-Oxobutanoate <=> (S)-2-Aceto-2-hydroxybutanoate + CO2 (R08648, EC 2.2.1.6). Catalysed by acetolactate synthase I/II/III large subunit: CA265_15805; acetolactate synthase I/III small subunit: CA265_15810.
7. (S)-2-Aceto-2-hydroxybutanoate <=> (R)-3-Hydroxy-3-methyl-2-oxopentanoate (R05069, EC 1.1.1.86). Catalysed by ketol-acid reductoisomerase: CA265_15825.
8. (R)-3-Hydroxy-3-methyl-2-oxopentanoate => (R)-2,3-Dihydroxy-3-methylpentanoate. (R)-2,3-Dihydroxy-3-methylpentanoate + NADP+ <=> (R)-3-Hydroxy-3-methyl-2-oxopentanoate + NADPH + H+ (R05068, EC 1.1.1.86). Catalysed by ketol-acid reductoisomerase: CA265_15825.
9. (R)-2,3-Dihydroxy-3-methylpentanoate => (S)-3-Methyl-2-oxopentanoic acid. (R)-2,3-Dihydroxy-3-methylpentanoate <=> (S)-3-Methyl-2-oxopentanoic acid + H2O (R05070, EC 4.2.1.9). Catalysed by dihydroxy-acid dehydratase: CA265_15795.
10. (S)-3-Methyl-2-oxopentanoic acid <=> L-Isoleucine. L-Isoleucine + 2-Oxoglutarate <=> (S)-3-Methyl-2-oxopentanoic acid + L-Glutamate (R02199, EC 2.6.1.42). Catalysed by branched-chain amino acid aminotransferase: CA265_15785, CA265_22650.

Histidine biosynthesis, PRPP => histidine (module M00026, complete in this genome):
1. 5-Phospho-alpha-D-ribose 1-diphosphate => 1-(5-Phospho-D-ribosyl)-ATP. 1-(5-Phospho-D-ribosyl)-ATP + Diphosphate <=> ATP + 5-Phospho-alpha-D-ribose 1-diphosphate (R01071, EC 2.4.2.17). Catalysed by ATP phosphoribosyltransferase: CA265_03640.
2. 1-(5-Phospho-D-ribosyl)-ATP => Phosphoribosyl-AMP. 1-(5-Phospho-D-ribosyl)-ATP + H2O <=> Phosphoribosyl-AMP + Diphosphate (R04035, EC 3.6.1.31). Catalysed by phosphoribosyl-AMP cyclohydrolase / phosphoribosyl-ATP pyrophosphohydrolase: CA265_03605.
3. Phosphoribosyl-AMP => 5-(5-Phospho-D-ribosylaminoformimino)-1-(5-phosphoribosyl)-imidazole-4-carboxamide. Phosphoribosyl-AMP + H2O <=> 5-(5-Phospho-D-ribosylaminoformimino)-1-(5-phosphoribosyl)-imidazole-4-carboxamide (R04037, EC 3.5.4.19). Catalysed by phosphoribosyl-AMP cyclohydrolase / phosphoribosyl-ATP pyrophosphohydrolase: CA265_03605.
4. 5-(5-Phospho-D-ribosylaminoformimino)-1-(5-phosphoribosyl)-imidazole-4-carboxamide <=> N-(5'-Phospho-D-1'-ribulosylformimino)-5-amino-1-(5''-phospho-D-ribosyl)-4-imidazolecarboxamide (R04640, EC 5.3.1.16). Catalysed by phosphoribosylformimino-5-aminoimidazole carboxamide ribotide isomerase: CA265_03615.
5. N-(5'-Phospho-D-1'-ribulosylformimino)-5-amino-1-(5''-phospho-D-ribosyl)-4-imidazolecarboxamide => D-erythro-1-(Imidazol-4-yl)glycerol 3-phosphate. N-(5'-Phospho-D-1'-ribulosylformimino)-5-amino-1-(5''-phospho-D-ribosyl)-4-imidazolecarboxamide + L-Glutamine <=> D-erythro-1-(Imidazol-4-yl)glycerol 3-phosphate + 1-(5'-Phosphoribosyl)-5-amino-4-imidazolecarboxamide + L-Glutamate (R04558, EC 4.3.2.10). Catalysed by imidazole glycerol-phosphate synthase subunit HisF: CA265_03610, CA265_19260; imidazole glycerol-phosphate synthase subunit HisH: CA265_03620, CA265_19265.
6. D-erythro-1-(Imidazol-4-yl)glycerol 3-phosphate => 3-(Imidazol-4-yl)-2-oxopropyl phosphate. D-erythro-1-(Imidazol-4-yl)glycerol 3-phosphate <=> 3-(Imidazol-4-yl)-2-oxopropyl phosphate + H2O (R03457, EC 4.2.1.19). Catalysed by imidazoleglycerol-phosphate dehydratase / histidinol-phosphatase: CA265_03625.
7. 3-(Imidazol-4-yl)-2-oxopropyl phosphate => L-Histidinol phosphate. L-Histidinol phosphate + 2-Oxoglutarate <=> 3-(Imidazol-4-yl)-2-oxopropyl phosphate + L-Glutamate (R03243, EC 2.6.1.9). Catalysed by histidinol-phosphate aminotransferase: CA265_03630.
8. L-Histidinol phosphate => L-Histidinol. L-Histidinol phosphate + H2O <=> L-Histidinol + Orthophosphate (R03013, EC 3.1.3.15). Catalysed by imidazoleglycerol-phosphate dehydratase / histidinol-phosphatase: CA265_03625.
9. L-Histidinol => L-Histidinal. L-Histidinol + NAD+ <=> L-Histidinal + NADH + H+ (R03012, EC 1.1.1.23). Catalysed by histidinol dehydrogenase: CA265_03635.
10. L-Histidinal => L-Histidine. L-Histidinal + H2O + NAD+ <=> L-Histidine + NADH + H+ (R01163, EC 1.1.1.23). Catalysed by histidinol dehydrogenase: CA265_03635.

Tryptophan biosynthesis, chorismate => tryptophan (module M00023, complete in this genome):
1. Chorismate => Anthranilate. Chorismate + Ammonia <=> Anthranilate + Pyruvate + H2O (R00985, EC 4.1.3.27). Catalysed by anthranilate synthase component I: CA265_22890; anthranilate synthase component II: CA265_22895. Alternatively: Chorismate + L-Glutamine <=> Anthranilate + Pyruvate + L-Glutamate (R00986, EC 4.1.3.27). Catalysed by anthranilate synthase component I: CA265_22890; anthranilate synthase component II: CA265_22895.
2. Anthranilate => N-(5-Phospho-D-ribosyl)anthranilate. N-(5-Phospho-D-ribosyl)anthranilate + Diphosphate <=> Anthranilate + 5-Phospho-alpha-D-ribose 1-diphosphate (R01073, EC 2.4.2.18). Catalysed by anthranilate phosphoribosyltransferase: CA265_05010.
3. N-(5-Phospho-D-ribosyl)anthranilate <=> 1-(2-Carboxyphenylamino)-1-deoxy-D-ribulose 5-phosphate (R03509, EC 5.3.1.24). Catalysed by phosphoribosylanthranilate isomerase: CA265_05015.
4. 1-(2-Carboxyphenylamino)-1-deoxy-D-ribulose 5-phosphate => Indoleglycerol phosphate. 1-(2-Carboxyphenylamino)-1-deoxy-D-ribulose 5-phosphate <=> Indoleglycerol phosphate + CO2 + H2O (R03508, EC 4.1.1.48). Catalysed by indole-3-glycerol phosphate synthase: CA265_22900.
5. Indoleglycerol phosphate => L-Tryptophan. L-Serine + Indoleglycerol phosphate <=> L-Tryptophan + D-Glyceraldehyde 3-phosphate + H2O (R02722, EC 4.2.1.20). Catalysed by tryptophan synthase alpha chain: CA265_05025; tryptophan synthase beta chain: CA265_05020.

Glycolysis, core module involving three-carbon compounds (module M00002, complete in this genome):
1. Glycerone phosphate <=> D-Glyceraldehyde 3-phosphate. D-Glyceraldehyde 3-phosphate <=> Glycerone phosphate (R01015, EC 5.3.1.1). Catalysed by triosephosphate isomerase (TIM): CA265_10800.
2. D-Glyceraldehyde 3-phosphate <=> 3-Phospho-D-glyceroyl phosphate. D-Glyceraldehyde 3-phosphate + Orthophosphate + NAD+ <=> 3-Phospho-D-glyceroyl phosphate + NADH + H+ (R01061, EC 1.2.1.12). Catalysed by glyceraldehyde 3-phosphate dehydrogenase (phosphorylating): CA265_01860, CA265_02185.
3. 3-Phospho-D-glyceroyl phosphate <=> 3-Phospho-D-glycerate. ATP + 3-Phospho-D-glycerate <=> ADP + 3-Phospho-D-glyceroyl phosphate (R01512, EC 2.7.2.3). Catalysed by phosphoglycerate kinase: CA265_01880.
4. 3-Phospho-D-glycerate <=> 2-Phospho-D-glycerate. 2-Phospho-D-glycerate <=> 3-Phospho-D-glycerate (R01518, EC 5.4.2.12). Catalysed by 2,3-bisphosphoglycerate-independent phosphoglycerate mutase: CA265_14540.
5. 2-Phospho-D-glycerate <=> Phosphoenolpyruvate. 2-Phospho-D-glycerate <=> Phosphoenolpyruvate + H2O (R00658, EC 4.2.1.11). Catalysed by enolase 1/2/3: CA265_15425.
6. Phosphoenolpyruvate => Pyruvate. ATP + Pyruvate <=> ADP + Phosphoenolpyruvate (R00200, EC 2.7.1.40). Catalysed by pyruvate kinase: CA265_18740.

Threonine biosynthesis, aspartate => homoserine => threonine (module M00018, complete in this genome):
1. L-Aspartate => 4-Phospho-L-aspartate. ATP + L-Aspartate <=> ADP + 4-Phospho-L-aspartate (R00480, EC 2.7.2.4). Catalysed by aspartate kinase: CA265_06275, CA265_09660; bifunctional aspartokinase / homoserine dehydrogenase 1: CA265_23475.
2. 4-Phospho-L-aspartate => L-Aspartate 4-semialdehyde. L-Aspartate 4-semialdehyde + Orthophosphate + NADP+ <=> 4-Phospho-L-aspartate + NADPH + H+ (R02291, EC 1.2.1.11). Catalysed by aspartate-semialdehyde dehydrogenase: CA265_15395.
3. L-Aspartate 4-semialdehyde => L-Homoserine. L-Homoserine + NAD+ <=> L-Aspartate 4-semialdehyde + NADH + H+ (R01773, EC 1.1.1.3). Catalysed by homoserine dehydrogenase: CA265_08170; bifunctional aspartokinase / homoserine dehydrogenase 1: CA265_23475. Alternatively: L-Homoserine + NADP+ <=> L-Aspartate 4-semialdehyde + NADPH + H+ (R01775, EC 1.1.1.3). Catalysed by homoserine dehydrogenase: CA265_08170; bifunctional aspartokinase / homoserine dehydrogenase 1: CA265_23475.
4. L-Homoserine => O-Phospho-L-homoserine. ATP + L-Homoserine <=> ADP + O-Phospho-L-homoserine (R01771, EC 2.7.1.39). Catalysed by homoserine kinase: CA265_23470.
5. O-Phospho-L-homoserine => L-Threonine. O-Phospho-L-homoserine + H2O <=> L-Threonine + Orthophosphate (R01466, EC 4.2.3.1). Catalysed by threonine synthase: CA265_23465.

Pentose phosphate pathway, non-oxidative phase, fructose-6P => ribose-5P (module M00007, complete in this genome):
1. D-Fructose 6-phosphate + D-Glyceraldehyde 3-phosphate <=> D-Erythrose 4-phosphate + D-Xylulose 5-phosphate (R01067, EC 2.2.1.1). Catalysed by transketolase: CA265_15180, CA265_15185.
2. D-Erythrose 4-phosphate + D-Fructose 6-phosphate <=> Sedoheptulose 7-phosphate + D-Glyceraldehyde 3-phosphate. Sedoheptulose 7-phosphate + D-Glyceraldehyde 3-phosphate <=> D-Erythrose 4-phosphate + D-Fructose 6-phosphate (R08575, EC 2.2.1.2). Catalysed by transaldolase: CA265_08685.
3. Sedoheptulose 7-phosphate + D-Glyceraldehyde 3-phosphate <=> D-Ribose 5-phosphate + D-Xylulose 5-phosphate (R01641, EC 2.2.1.1). Catalysed by transketolase: CA265_15180, CA265_15185.
4. D-Xylulose 5-phosphate <=> D-Ribulose 5-phosphate. D-Ribulose 5-phosphate <=> D-Xylulose 5-phosphate (R01529, EC 5.1.3.1). Catalysed by ribulose-phosphate 3-epimerase: CA265_08990.
5. D-Ribulose 5-phosphate <=> D-Ribose 5-phosphate. D-Ribose 5-phosphate <=> D-Ribulose 5-phosphate (R01056, EC 5.3.1.6). Catalysed by ribose 5-phosphate isomerase A: CA265_16220; ribose 5-phosphate isomerase B: CA265_18380.

Citrate cycle, first carbon oxidation, oxaloacetate => 2-oxoglutarate (module M00010, complete in this genome):
1. Oxaloacetate + Acetyl-CoA => Citrate. Citrate + CoA <=> Acetyl-CoA + H2O + Oxaloacetate (R00351, EC 2.3.3.1). Catalysed by citrate synthase: CA265_08845.
2. Citrate => Isocitrate. Citrate <=> cis-Aconitate + H2O (R01325, EC 4.2.1.3). Catalysed by aconitate hydratase: CA265_16405; aconitate hydratase 2 / 2-methylisocitrate dehydratase: CA265_16400. Then: Isocitrate <=> cis-Aconitate + H2O (R01900, EC 4.2.1.3). Catalysed by aconitate hydratase: CA265_16405; aconitate hydratase 2 / 2-methylisocitrate dehydratase: CA265_16400. Alternatively: Citrate <=> Isocitrate (R01324, EC 4.2.1.3). Catalysed by aconitate hydratase: CA265_16405; aconitate hydratase 2 / 2-methylisocitrate dehydratase: CA265_16400.
3. Isocitrate => 2-Oxoglutarate. Isocitrate + NADP+ <=> Oxalosuccinate + NADPH + H+ (R01899, EC 1.1.1.42). Catalysed by isocitrate dehydrogenase: CA265_02350. Then: Oxalosuccinate <=> 2-Oxoglutarate + CO2 (R00268, EC 1.1.1.42). Catalysed by isocitrate dehydrogenase: CA265_02350. Alternatively: Isocitrate + NADP+ <=> 2-Oxoglutarate + CO2 + NADPH + H+ (R00267, EC 1.1.1.42). Catalysed by isocitrate dehydrogenase: CA265_02350.

Proline biosynthesis, glutamate => proline (module M00015, complete in this genome):
1. L-Glutamate => L-Glutamyl 5-phosphate. ATP + L-Glutamate <=> ADP + L-Glutamyl 5-phosphate (R00239, EC 2.7.2.11). Catalysed by glutamate 5-kinase: CA265_20855.
2. L-Glutamyl 5-phosphate => L-Glutamate 5-semialdehyde. L-Glutamate 5-semialdehyde + Orthophosphate + NADP+ <=> L-Glutamyl 5-phosphate + NADPH + H+ (R03313, EC 1.2.1.41). Catalysed by glutamate-5-semialdehyde dehydrogenase: CA265_20850.
3. L-Glutamate 5-semialdehyde => (S)-1-Pyrroline-5-carboxylate. L-Glutamate 5-semialdehyde <=> (S)-1-Pyrroline-5-carboxylate + H2O (R03314). Non-enzymatic.
4. (S)-1-Pyrroline-5-carboxylate => L-Proline. L-Proline + NADP+ <=> (S)-1-Pyrroline-5-carboxylate + NADPH + H+ (R01251, EC 1.5.1.2). Catalysed by pyrroline-5-carboxylate reductase: CA265_18505.

Cysteine biosynthesis, serine => cysteine (module M00021, complete in this genome):
1. L-Serine => O-Acetyl-L-serine. L-Serine + Acetyl-CoA <=> O-Acetyl-L-serine + CoA (R00586, EC 2.3.1.30). Catalysed by serine O-acetyltransferase: CA265_10160.
2. O-Acetyl-L-serine + Hydrogen sulfide => L-Cysteine. O-Acetyl-L-serine + Hydrogen sulfide <=> L-Cysteine + Acetate (R00897, EC 2.5.1.47). Catalysed by cysteine synthase: CA265_13740.

Cysteine biosynthesis, homocysteine + serine => cysteine (module M00338, complete in this genome):
1. L-Serine + L-Homocysteine => L-Cystathionine. L-Serine + L-Homocysteine <=> L-Cystathionine + H2O (R01290, EC 4.2.1.22). Catalysed by cystathionine beta-synthase: CA265_04375.
2. L-Cystathionine => L-Cysteine. L-Cystathionine + H2O <=> L-Cysteine + Ammonia + 2-Oxobutanoate (R01001, EC 4.4.1.1). Catalysed by cystathionine gamma-lyase: CA265_06375.

Lysine biosynthesis, succinyl-DAP pathway, aspartate => lysine (module M00016, partly present):
1. L-Aspartate => 4-Phospho-L-aspartate. Reaction R00480 (CA265_06275, CA265_09660, CA265_23475), as in step 1 of module M00018.
2. 4-Phospho-L-aspartate => L-Aspartate 4-semialdehyde. Reaction R02291 (CA265_15395), as in step 2 of module M00018.
3. L-Aspartate 4-semialdehyde => (2S,4S)-4-Hydroxy-2,3,4,5-tetrahydrodipicolinate. L-Aspartate 4-semialdehyde + Pyruvate <=> (2S,4S)-4-Hydroxy-2,3,4,5-tetrahydrodipicolinate + H2O (R10147, EC 4.3.3.7). Catalysed by 4-hydroxy-tetrahydrodipicolinate synthase: CA265_02050, CA265_08390.
4. (2S,4S)-4-Hydroxy-2,3,4,5-tetrahydrodipicolinate => 2,3,4,5-Tetrahydrodipicolinate. 2,3,4,5-Tetrahydrodipicolinate + NAD+ + H2O <=> (2S,4S)-4-Hydroxy-2,3,4,5-tetrahydrodipicolinate + NADH + H+ (R04198, EC 1.17.1.8). Catalysed by 4-hydroxy-tetrahydrodipicolinate reductase: CA265_15670. Alternatively: 2,3,4,5-Tetrahydrodipicolinate + NADP+ + H2O <=> (2S,4S)-4-Hydroxy-2,3,4,5-tetrahydrodipicolinate + NADPH + H+ (R04199, EC 1.17.1.8). Catalysed by 4-hydroxy-tetrahydrodipicolinate reductase: CA265_15670.
5. 2,3,4,5-Tetrahydrodipicolinate => N-Succinyl-2-L-amino-6-oxoheptanedioate. Succinyl-CoA + 2,3,4,5-Tetrahydrodipicolinate + H2O <=> CoA + N-Succinyl-2-L-amino-6-oxoheptanedioate (R04365, EC 2.3.1.117). Catalysed by 2,3,4,5-tetrahydropyridine-2,6-dicarboxylate N-succinyltransferase: CA265_02995.
6. N-Succinyl-2-L-amino-6-oxoheptanedioate => N-Succinyl-LL-2,6-diaminoheptanedioate. N-Succinyl-LL-2,6-diaminoheptanedioate + 2-Oxoglutarate <=> N-Succinyl-2-L-amino-6-oxoheptanedioate + L-Glutamate (R04475, EC 2.6.1.17). Catalysed by acetylornithine/N-succinyldiaminopimelate aminotransferase: CA265_18530.
7. N-Succinyl-LL-2,6-diaminoheptanedioate => LL-2,6-Diaminoheptanedioate. Reaction R02734. No gene is listed for this step.
8. LL-2,6-Diaminoheptanedioate <=> meso-2,6-Diaminoheptanedioate (R02735, EC 5.1.1.7). Catalysed by diaminopimelate epimerase: CA265_23025.
9. meso-2,6-Diaminoheptanedioate => L-Lysine. meso-2,6-Diaminoheptanedioate <=> L-Lysine + CO2 (R00451, EC 4.1.1.20). Catalysed by diaminopimelate decarboxylase: CA265_09655.

Methionine biosynthesis, aspartate => homoserine => methionine (module M00017, partly present):
1. L-Aspartate => 4-Phospho-L-aspartate. Reaction R00480 (CA265_06275, CA265_09660, CA265_23475), as in step 1 of module M00018.
2. 4-Phospho-L-aspartate => L-Aspartate 4-semialdehyde. Reaction R02291 (CA265_15395), as in step 2 of module M00018.
3. L-Aspartate 4-semialdehyde => L-Homoserine. Reaction R01773 (CA265_08170, CA265_23475), as in step 3 of module M00018. Alternatively: Reaction R01775 (CA265_08170, CA265_23475), as in step 3 of module M00018.
4. L-Homoserine => O-Succinyl-L-homoserine. Succinyl-CoA + L-Homoserine <=> CoA + O-Succinyl-L-homoserine (R01777, EC 2.3.1.46). Catalysed by homoserine O-acetyltransferase/O-succinyltransferase: CA265_08175.
5. O-Succinyl-L-homoserine => L-Cystathionine. O-Succinyl-L-homoserine + L-Cysteine <=> L-Cystathionine + Succinate (R03260, EC 2.5.1.48). Catalysed by cystathionine gamma-synthase: CA265_08190.
6. From the product of step 3: L-Homoserine => O-Phospho-L-homoserine. Reaction R01771 (CA265_23470), as in step 4 of module M00018.
7. O-Phospho-L-homoserine => L-Cystathionine. Reaction R13363. No gene is listed for this step.
8. L-Cystathionine => L-Homocysteine. Reaction R01286. No gene is listed for this step.
9. L-Homocysteine => L-Methionine. 5-Methyltetrahydrofolate + L-Homocysteine <=> Tetrahydrofolate + L-Methionine (R00946, EC 2.1.1.13). Catalysed by 5-methyltetrahydrofolate--homocysteine methyltransferase: CA265_23440. Alternatively: 5-Methyltetrahydropteroyltri-L-glutamate + L-Homocysteine <=> Tetrahydropteroyltri-L-glutamate + L-Methionine (R04405, EC 2.1.1.14). Catalysed by 5-methyltetrahydropteroyltriglutamate--homocysteine methyltransferase: CA265_21095.

Arginine biosynthesis, glutamate => acetylcitrulline => arginine (module M00845, partly present):
1. L-Glutamate => N-Acetyl-L-glutamate. Reaction R00259. No gene is listed for this step.
2. N-Acetyl-L-glutamate => N-Acetyl-L-glutamate 5-phosphate. ATP + N-Acetyl-L-glutamate <=> ADP + N-Acetyl-L-glutamate 5-phosphate (R02649, EC 2.7.2.8). Catalysed by acetylglutamate kinase: CA265_18510.
3. N-Acetyl-L-glutamate 5-phosphate => N-Acetyl-L-glutamate 5-semialdehyde. N-Acetyl-L-glutamate 5-semialdehyde + Orthophosphate + NADP+ <=> N-Acetyl-L-glutamate 5-phosphate + NADPH + H+ (R03443, EC 1.2.1.38). Catalysed by N-acetyl-gamma-glutamyl-phosphate reductase: CA265_18540.
4. N-Acetyl-L-glutamate 5-semialdehyde => N-Acetylornithine. N-Acetylornithine + 2-Oxoglutarate <=> N-Acetyl-L-glutamate 5-semialdehyde + L-Glutamate (R02283, EC 2.6.1.11). Catalysed by acetylornithine/N-succinyldiaminopimelate aminotransferase: CA265_18530.
5. N-Acetylornithine + Carbamoyl phosphate => N-Acetyl-L-citrulline. Reaction R07245. No gene is listed for this step.
6. N-Acetyl-L-citrulline => L-Citrulline. N-Acetyl-L-citrulline + H2O <=> Acetate + L-Citrulline (R09107, EC 3.5.1.16). Catalysed by acetylornithine deacetylase: CA265_00205, CA265_18500.
7. L-Citrulline + L-Aspartate => N-(L-Arginino)succinate. ATP + L-Citrulline + L-Aspartate <=> AMP + Diphosphate + N-(L-Arginino)succinate (R01954, EC 6.3.4.5). Catalysed by argininosuccinate synthase: CA265_18545.
8. N-(L-Arginino)succinate => L-Arginine + Fumarate. N-(L-Arginino)succinate <=> Fumarate + L-Arginine (R01086, EC 4.3.2.1). Catalysed by argininosuccinate lyase: CA265_18485.

Shikimate pathway, phosphoenolpyruvate + erythrose-4P => chorismate (module M00022, partly present):
1. Phosphoenolpyruvate + D-Erythrose 4-phosphate => 2-Dehydro-3-deoxy-D-arabino-heptonate 7-phosphate. Reaction R01826. No gene is listed for this step.
2. 2-Dehydro-3-deoxy-D-arabino-heptonate 7-phosphate => 3-Dehydroquinate. 2-Dehydro-3-deoxy-D-arabino-heptonate 7-phosphate <=> 3-Dehydroquinate + Orthophosphate (R03083, EC 4.2.3.4). Catalysed by 3-dehydroquinate synthase: aroB (CA265_04615), CA265_11620.
3. 3-Dehydroquinate => 3-Dehydroshikimate. 3-Dehydroquinate <=> 3-Dehydroshikimate + H2O (R03084, EC 4.2.1.10). Catalysed by 3-dehydroquinate dehydratase II: CA265_09520.
4. 3-Dehydroshikimate => Shikimate. Reaction R02413. No gene is listed for this step.
5. Shikimate => Shikimate 3-phosphate. ATP + Shikimate <=> ADP + Shikimate 3-phosphate (R02412, EC 2.7.1.71). Catalysed by shikimate kinase: CA265_25310.
6. Shikimate 3-phosphate => 5-O-(1-Carboxyvinyl)-3-phosphoshikimate. Phosphoenolpyruvate + Shikimate 3-phosphate <=> Orthophosphate + 5-O-(1-Carboxyvinyl)-3-phosphoshikimate (R03460, EC 2.5.1.19). Catalysed by 3-phosphoshikimate 1-carboxyvinyltransferase: CA265_11645.
7. 5-O-(1-Carboxyvinyl)-3-phosphoshikimate => Chorismate. 5-O-(1-Carboxyvinyl)-3-phosphoshikimate <=> Chorismate + Orthophosphate (R01714, EC 4.2.3.5). Catalysed by chorismate synthase: CA265_11650.

Phenylalanine biosynthesis, chorismate => phenylpyruvate => phenylalanine (module M00024, partly present):
1. Chorismate <=> Prephenate (R01715, EC 5.4.99.5). Catalysed by chorismate mutase: CA265_11640.
2. Prephenate => Phenylpyruvate. Prephenate <=> Phenylpyruvate + H2O + CO2 (R01373, EC 4.2.1.51). Catalysed by prephenate dehydratase: CA265_11635.
3. Phenylpyruvate => L-Phenylalanine. L-Phenylalanine + 2-Oxoglutarate <=> Phenylpyruvate + L-Glutamate (R00694, EC 2.6.1.1, 2.6.1.9). Catalysed by aspartate aminotransferase: CA265_07515, CA265_11680, CA265_18470; histidinol-phosphate aminotransferase: CA265_03630.

Tyrosine biosynthesis, chorismate => HPP => tyrosine (module M00025, partly present):
1. Chorismate => Prephenate. Reaction R01715 (CA265_11640), as in step 1 of module M00024.
2. Prephenate => 3-(4-Hydroxyphenyl)pyruvate. Prephenate + NADP+ <=> 3-(4-Hydroxyphenyl)pyruvate + CO2 + NADPH + H+ (R01730, EC 1.3.1.13). Catalysed by prephenate dehydrogenase (NADP+): CA265_16955.
3. 3-(4-Hydroxyphenyl)pyruvate => L-Tyrosine. L-Tyrosine + 2-Oxoglutarate <=> 3-(4-Hydroxyphenyl)pyruvate + L-Glutamate (R00734, EC 2.6.1.1, 2.6.1.9). Catalysed by aspartate aminotransferase: CA265_07515, CA265_11680, CA265_18470; histidinol-phosphate aminotransferase: CA265_03630.

Isoleucine biosynthesis, pyruvate => 2-oxobutanoate (module M00535, partly present):
1. Pyruvate => (R)-2-Methylmalate. Reaction R07399. No gene is listed for this step.
2. (R)-2-Methylmalate => 2-Methylmaleate. (R)-2-Methylmalate <=> 2-Methylmaleate + H2O (R03896, EC 4.2.1.35). Catalysed by 3-isopropylmalate/(R)-2-methylmalate dehydratase large subunit: CA265_15830; 3-isopropylmalate/(R)-2-methylmalate dehydratase small subunit: CA265_15840.
3. 2-Methylmaleate => D-erythro-3-Methylmalate. 2-Methylmaleate + H2O <=> D-erythro-3-Methylmalate (R03898, EC 4.2.1.35). Catalysed by 3-isopropylmalate/(R)-2-methylmalate dehydratase large subunit: CA265_15830; 3-isopropylmalate/(R)-2-methylmalate dehydratase small subunit: CA265_15840.
4. D-erythro-3-Methylmalate => 2-Oxobutanoate. 2-Oxobutanoate + CO2 + NADH + H+ <=> D-erythro-3-Methylmalate + NAD+ (R00994, EC 1.1.1.85). Catalysed by 3-isopropylmalate dehydrogenase: CA265_15850.

Serine biosynthesis, glycerate-3P => serine (module M00020, partly present):
1. 3-Phospho-D-glycerate <=> 3-Phosphonooxypyruvate. 3-Phospho-D-glycerate + NAD+ <=> 3-Phosphonooxypyruvate + NADH + H+ (R01513, EC 1.1.1.95). Catalysed by D-3-phosphoglycerate dehydrogenase / 2-oxoglutarate reductase: CA265_09010, CA265_12245, CA265_22635, CA265_23175.
2. 3-Phosphonooxypyruvate <=> O-Phospho-L-serine. O-Phospho-L-serine + 2-Oxoglutarate <=> 3-Phosphonooxypyruvate + L-Glutamate (R04173, EC 2.6.1.52). Catalysed by phosphoserine aminotransferase: CA265_03895, CA265_09005.
3. O-Phospho-L-serine => L-Serine. Reaction R00582. No gene is listed for this step.

Formaldehyde assimilation, ribulose monophosphate pathway (module M00345, partly present):
1. D-Ribulose 5-phosphate + Formaldehyde <=> D-arabino-Hex-3-ulose 6-phosphate. Reaction R05338. No gene is listed for this step.
2. D-arabino-Hex-3-ulose 6-phosphate <=> D-Fructose 6-phosphate. Reaction R05339. No gene is listed for this step.
3. D-Fructose 6-phosphate <=> D-Fructose 1,6-bisphosphate. ATP + D-Fructose 6-phosphate <=> ADP + D-Fructose 1,6-bisphosphate (R00756, EC 2.7.1.11). Catalysed by 6-phosphofructokinase 1: CA265_02195, CA265_20980.
4. D-Fructose 1,6-bisphosphate <=> D-Glyceraldehyde 3-phosphate. D-Fructose 1,6-bisphosphate <=> Glycerone phosphate + D-Glyceraldehyde 3-phosphate (R01068, EC 4.1.2.13). Catalysed by fructose-bisphosphate aldolase, class II: CA265_13140.

Further reactions:
* L-Threonine => 2-Oxobutanoate. L-Threonine <=> 2-Oxobutanoate + Ammonia (R00996, EC 4.3.1.19). Catalysed by threonine dehydratase: CA265_15860.
* L-Methionine => S-Adenosyl-L-methionine. Orthophosphate + Diphosphate + S-Adenosyl-L-methionine <=> ATP + L-Methionine + H2O (R00177, EC 2.5.1.6). Catalysed by S-adenosylmethionine synthetase: CA265_22345.
* N-Acetylornithine => L-Ornithine. N-Acetylornithine + H2O <=> Acetate + L-Ornithine (R00669, EC 3.5.1.16). Catalysed by acetylornithine deacetylase: CA265_00205, CA265_18500.
* L-Arogenate => L-Phenylalanine. L-Arogenate <=> L-Phenylalanine + H2O + CO2 (R00691, EC 4.2.1.51). Catalysed by prephenate dehydratase: CA265_11635.
* D-Ribose 5-phosphate => 5-Phospho-alpha-D-ribose 1-diphosphate. ATP + D-Ribose 5-phosphate <=> AMP + 5-Phospho-alpha-D-ribose 1-diphosphate (R01049, EC 2.7.6.1). Catalysed by ribose-phosphate pyrophosphokinase: CA265_03655, CA265_24735.
* 3-Methyl-2-oxobutanoic acid => alpha-Isopropylmalate. alpha-Isopropylmalate + CoA <=> Acetyl-CoA + 3-Methyl-2-oxobutanoic acid + H2O (R01213, EC 2.3.3.13). Catalysed by 2-isopropylmalate synthase: CA265_15855.
* alpha-Isopropylmalate => (2R,3S)-3-Isopropylmalate. (2R,3S)-3-Isopropylmalate <=> alpha-Isopropylmalate (R10170, EC 4.2.1.33). Catalysed by 3-isopropylmalate/(R)-2-methylmalate dehydratase large subunit: CA265_15830; 3-isopropylmalate/(R)-2-methylmalate dehydratase small subunit: CA265_15840.
* (2R,3S)-3-Isopropylmalate => 4-Methyl-2-oxopentanoate. (2R,3S)-3-Isopropylmalate + NAD+ <=> 4-Methyl-2-oxopentanoate + CO2 + NADH + H+ (R10052, EC 1.1.1.85). Catalysed by 3-isopropylmalate dehydrogenase: CA265_15850.
* L-Aspartate <=> Oxaloacetate. L-Aspartate + 2-Oxoglutarate <=> Oxaloacetate + L-Glutamate (R00355, EC 2.6.1.1). Catalysed by aspartate aminotransferase: CA265_07515, CA265_11680, CA265_18470.
* L-Aspartate => L-Asparagine. ATP + L-Aspartate + L-Glutamine + H2O <=> AMP + Diphosphate + L-Asparagine + L-Glutamate (R00578, EC 6.3.5.4). Catalysed by asparagine synthase (glutamine-hydrolysing): CA265_01810, CA265_07955.
* L-Glutamate => L-Glutamine. ATP + L-Glutamate + Ammonia <=> ADP + Orthophosphate + L-Glutamine (R00253, EC 6.3.1.2). Catalysed by glutamine synthetase: CA265_05180, CA265_24865.
* L-Glutamine => L-Glutamate. 2 L-Glutamate + NADP+ <=> L-Glutamine + 2-Oxoglutarate + NADPH + H+ (R00114, EC 1.4.1.13). Catalysed by glutamate synthase (NADPH) large chain: CA265_08700; glutamate synthase (NADPH) small chain: gltD (CA265_08705).
* L-Threonine <=> Glycine. L-Threonine <=> Glycine + Acetaldehyde (R00751, EC 4.1.2.48). Catalysed by threonine aldolase: CA265_02210.
* Glycine <=> L-Serine. 5,10-Methylenetetrahydrofolate + Glycine + H2O <=> Tetrahydrofolate + L-Serine (R00945, EC 2.1.2.1). Catalysed by glycine hydroxymethyltransferase: glyA (CA265_19165).
* L-Serine => Pyruvate. L-Serine <=> Pyruvate + Ammonia (R00220, EC 4.3.1.17, 4.3.1.19). Catalysed by L-serine dehydratase: CA265_21785; threonine dehydratase: CA265_15860.
* (S)-1-Pyrroline-5-carboxylate => L-Proline. L-Proline + NAD+ <=> (S)-1-Pyrroline-5-carboxylate + NADH + H+ (R01248, EC 1.5.1.2). Catalysed by pyrroline-5-carboxylate reductase: CA265_18505.
* O-Phospho-L-serine => L-Cysteine. O-Phospho-L-serine + Hydrogen sulfide <=> L-Cysteine + Orthophosphate (R07274, EC 2.5.1.47). Catalysed by cysteine synthase: CA265_13740.
* L-Phenylalanine => L-Tyrosine. Tetrahydrobiopterin + L-Phenylalanine + Oxygen <=> Dihydrobiopterin + L-Tyrosine + H2O (R01795, EC 1.14.16.1). Catalysed by phenylalanine-4-hydroxylase: CA265_03175.
* O-Acetyl-L-serine => S-Sulfo-L-cysteine. O-Acetyl-L-serine + Thiosulfate <=> S-Sulfo-L-cysteine + Acetate (R03132, EC 2.5.1.144). Catalysed by S-sulfo-L-cysteine synthase (O-acetyl-L-serine-dependent): CA265_10155.
* L-Histidinol => L-Histidine. L-Histidinol + 2 NAD+ + H2O <=> L-Histidine + 2 NADH + 2 H+ (R01158, EC 1.1.1.23). Catalysed by histidinol dehydrogenase: CA265_03635.
* L-Leucine <=> 4-Methyl-2-oxopentanoate. L-Leucine + 2-Oxoglutarate <=> 4-Methyl-2-oxopentanoate + L-Glutamate (R01090, EC 2.6.1.42). Catalysed by branched-chain amino acid aminotransferase: CA265_15785, CA265_22650.

Modules complete in this genome:
* Valine/isoleucine biosynthesis, pyruvate => valine / 2-oxobutanoate => isoleucine (M00019)
* Cysteine biosynthesis, serine => cysteine (M00021)
* Tryptophan biosynthesis, chorismate => tryptophan (M00023)
* Histidine biosynthesis, PRPP => histidine (M00026)
* Cysteine biosynthesis, homocysteine + serine => cysteine (M00338)
* Citrate cycle, first carbon oxidation, oxaloacetate => 2-oxoglutarate (M00010)
* Glycolysis, core module involving three-carbon compounds (M00002)
* PRPP biosynthesis, ribose-5P => PRPP (M00005)
* Pentose phosphate pathway, non-oxidative phase, fructose-6P => ribose-5P (M00007)
* Proline biosynthesis, glutamate => proline (M00015)
* Threonine biosynthesis, aspartate => homoserine => threonine (M00018)
* Isoleucine biosynthesis, threonine => 2-oxobutanoate => isoleucine (M00570)
* Leucine biosynthesis, 2-oxoisovalerate => 2-oxoisocaproate (M00432)
